Valine, leucine and isoleucine biosynthesis - Bacillus sp. H15-1
KEGG pathway bach00290
Organism: Bacillus sp. H15-1 (Prokaryotes > Bacteria > Bacilli > Bacillus)
Genes are placed on KEGG's reference pathway by orthology. The organism may not use every step.
Only part of this genome's gene assignments is listed here.
Class: Metabolism > Amino acid metabolism

## Reactions
3-Methyl-2-oxobutanoic acid => L-Valine. L-Valine + 2-Oxoglutarate <=> 3-Methyl-2-oxobutanoic acid + L-Glutamate (R01214, EC 2.6.1.42). Catalysed by branched-chain amino acid aminotransferase: BSZ43_14655.
(S)-3-Methyl-2-oxopentanoic acid => L-Isoleucine. L-Isoleucine + 2-Oxoglutarate <=> (S)-3-Methyl-2-oxopentanoic acid + L-Glutamate (R02199, EC 2.6.1.42). Catalysed by branched-chain amino acid aminotransferase: BSZ43_14655.
L-Leucine <=> 4-Methyl-2-oxopentanoate. L-Leucine + 2-Oxoglutarate <=> 4-Methyl-2-oxopentanoate + L-Glutamate (R01090, EC 2.6.1.42). Catalysed by branched-chain amino acid aminotransferase: BSZ43_14655.

## Modules complete in this genome
Valine/isoleucine biosynthesis, pyruvate => valine / 2-oxobutanoate => isoleucine (M00019)
Isoleucine biosynthesis, threonine => 2-oxobutanoate => isoleucine (M00570)
